# Methane metabolism - Burkholderia cenocepacia DWS 37E-2
KEGG pathway bcew00680
Organism: Burkholderia cenocepacia DWS 37E-2 (Prokaryotes > Bacteria > Betaproteobacteria > Burkholderia)
Genes are placed on KEGG's reference pathway by orthology. The organism may not use every step.
Class: Metabolism > Energy metabolism

Methane is metabolized principally by methanotrophs and methanogens in the global carbon cycle. Methanotrophs consume methane as the only source of carbon, while methanogens produce methane as a metabolic byproduct. Methylotrophs, which are microorganisms that can obtain energy for growth by oxidizing one-carbon compounds, such as methanol and methane, are situated between methanotrophs and methanogens. Methanogens can obtain energy for growth by converting a limited number of substrates to methane under anaerobic conditions. Three types of methanogenic pathways are known: CO2 to methane, methanol to methane, and acetate to methane. Methanogens use 2-mercaptoethanesulfonate (CoM; coenzyme M) as the terminal methyl carrier in methanogenesis and have four enzymes for CoM biosynthesis. Coenzyme B-Coenzyme M heterodisulfide reductase (Hdr), requiring for the final reaction steps of methanogenic pathway, is divided into two types: cytoplasmic HdrABC in most methanogens and membrane-bound HdrED in Methanosarcina species. In methanotrophs and methyltrophs methane is oxidized to form formaldehyde, which is at the diverging point for further oxidation to CO2 for energy source and assimilation for biosynthesis. There are three pathways that convert formaldehyde to C2 or C3 compounds: serine pathway, ribulose monophosphate pathway, and xylulose monophosphate pathway. The first two pathways are found in prokaryotes and the third is found in yeast. As a special case of methylotrophs, various amines can be used as carbon sources in trimethylamine metabolism.

[Serine biosynthesis, glycerate-3P => serine (module M00020, complete in this genome)]
1. 3-Phospho-D-glycerate => 3-Phosphonooxypyruvate. 3-Phospho-D-glycerate + NAD+ <=> 3-Phosphonooxypyruvate + NADH + H+ (R01513, EC 1.1.1.95). Catalysed by D-3-phosphoglycerate dehydrogenase / 2-oxoglutarate reductase: DM40_734, DM40_4971.
2. 3-Phosphonooxypyruvate => O-Phospho-L-serine. O-Phospho-L-serine + 2-Oxoglutarate <=> 3-Phosphonooxypyruvate + L-Glutamate (R04173, EC 2.6.1.52). Catalysed by phosphoserine aminotransferase: serC (DM40_1703).
3. O-Phospho-L-serine => L-Serine. O-Phospho-L-serine + H2O <=> L-Serine + Orthophosphate (R00582, EC 3.1.3.3). Catalysed by phosphoserine phosphatase: serB (DM40_2380).

[Formaldehyde assimilation, xylulose monophosphate pathway (module M00344, partly present)]
1. Formaldehyde => Glycerone. Reaction R01440. No gene is listed for this step.
2. Glycerone => Glycerone phosphate. Reaction R01011. No gene is listed for this step.
3. Glycerone phosphate <=> D-Fructose 1,6-bisphosphate. D-Fructose 1,6-bisphosphate <=> Glycerone phosphate + D-Glyceraldehyde 3-phosphate (R01068, EC 4.1.2.13). Catalysed by fructose-bisphosphate aldolase, class II: fba (DM40_257).
4. D-Fructose 1,6-bisphosphate => D-Fructose 6-phosphate. D-Fructose 1,6-bisphosphate + H2O <=> D-Fructose 6-phosphate + Orthophosphate (R00762, EC 3.1.3.11). Catalysed by fructose-1,6-bisphosphatase I: DM40_1673.

[Further reactions]
Glycine => L-Serine. 5,10-Methylenetetrahydrofolate + Glycine + H2O <=> Tetrahydrofolate + L-Serine (R00945, EC 2.1.2.1). Catalysed by glycine hydroxymethyltransferase: DM40_3575, DM40_5055, DM40_1469, glyA2 (DM40_3011).
2-Phospho-D-glycerate <=> Phosphoenolpyruvate. 2-Phospho-D-glycerate <=> Phosphoenolpyruvate + H2O (R00658, EC 4.2.1.11). Catalysed by enolase 1/2/3: eno (DM40_2747).
Phosphoenolpyruvate => Oxaloacetate. Orthophosphate + Oxaloacetate <=> H2O + Phosphoenolpyruvate + CO2 (R00345, EC 4.1.1.31). Catalysed by phosphoenolpyruvate carboxylase: DM40_58.
Oxaloacetate => (S)-Malate. (S)-Malate + NAD+ <=> Oxaloacetate + NADH + H+ (R00342, EC 1.1.1.37). Catalysed by malate dehydrogenase: mdh (DM40_3939).
Acetate <=> Acetyl phosphate. ATP + Acetate <=> ADP + Acetyl phosphate (R00315, EC 2.7.2.1). Catalysed by acetate kinase: ackA (DM40_4422).
Acetyl phosphate <=> Acetyl-CoA. Acetyl-CoA + Orthophosphate <=> CoA + Acetyl phosphate (R00230, EC 2.3.1.8). Catalysed by phosphate acetyltransferase: DM40_4417.
Acetate <=> Acetyl-CoA. ATP + Acetate + CoA <=> AMP + Diphosphate + Acetyl-CoA (R00235, EC 6.2.1.1). Catalysed by acetyl-CoA synthetase: DM40_4924, acs (DM40_5668), DM40_1974, acs (DM40_2836), DM40_5433, DM40_5495.
(2R)-3-Sulfolactate => 3-Sulfopyruvate. (2R)-3-Sulfolactate + NAD+ <=> 3-Sulfopyruvate + NADH + H+ (R07136, EC 1.1.1.37). Catalysed by malate dehydrogenase: mdh.
D-Fructose 6-phosphate => D-Fructose 1,6-bisphosphate. ATP + D-Fructose 6-phosphate <=> ADP + D-Fructose 1,6-bisphosphate (R00756, EC 2.7.1.11). Catalysed by 6-phosphofructokinase 2: DM40_4407.
L-Serine => 5,10-Methylenetetrahydromethanopterin. L-Serine + 5,6,7,8-Tetrahydromethanopterin <=> 5,10-Methylenetetrahydromethanopterin + Glycine + H2O (R09099, EC 2.1.2.1). Catalysed by glycine hydroxymethyltransferase: DM40_3575, DM40_5055, DM40_1469, glyA2.
2-Phospho-D-glycerate <=> 3-Phospho-D-glycerate (R01518, EC 5.4.2.11). Catalysed by 2,3-bisphosphoglycerate-dependent phosphoglycerate mutase: gpmA (DM40_459); 2,3-bisphosphoglycerate-dependent phosphoglycerate mutase: DM40_1382.
Formate => CO2. Formate + NAD+ <=> H+ + CO2 + NADH (R00519, EC 1.17.1.9). Catalysed by formate dehydrogenase major subunit: DM40_3985, DM40_3986, DM40_1692, DM40_5106; formate dehydrogenase iron-sulfur subunit: DM40_1693, fdxH (DM40_3987); formate dehydrogenase subunit delta: DM40_1691; formate dehydrogenase subunit gamma: DM40_1694, DM40_3988.
Pyruvate => Phosphoenolpyruvate. ATP + Pyruvate + H2O <=> AMP + Phosphoenolpyruvate + Orthophosphate (R00199, EC 2.7.9.2). Catalysed by pyruvate, water dikinase: ppsA (DM40_2639).
Formaldehyde => Formate. Formaldehyde + NAD+ + H2O <=> Formate + NADH + H+ (R00604, EC 1.2.1.46). Catalysed by glutathione-independent formaldehyde dehydrogenase: fdhA (DM40_3016).
S-(Hydroxymethyl)glutathione => S-Formylglutathione. S-(Hydroxymethyl)glutathione + NAD+ <=> S-Formylglutathione + NADH + H+ (R06983, EC 1.1.1.284). Catalysed by S-(hydroxymethyl)glutathione dehydrogenase / alcohol dehydrogenase: DM40_5771.
S-Formylglutathione => Formate. S-Formylglutathione + H2O <=> Formate + Glutathione (R00527, EC 3.1.2.12). Catalysed by S-formylglutathione hydrolase: fghA (DM40_235).

[Compounds on the reference map, across all species]
CO2; Pyruvate; Acetyl-CoA; Acetate; Oxaloacetate; Glycine; Glyoxylate; Formate; L-Serine; Formaldehyde; Phosphoenolpyruvate; L-Tyrosine; D-Fructose 6-phosphate; Tetrahydrofolate; Glycerone phosphate; D-Glyceraldehyde 3-phosphate; Methanol; 5,10-Methylenetetrahydrofolate; (S)-Malate; Hydroxypyruvate; Glycerone; 3-Phospho-D-glycerate; D-Ribulose 5-phosphate; Methylamine; Acetyl phosphate; D-Xylulose 5-phosphate; CO; D-Glycerate; 2-Oxoadipate; D-Fructose 1,6-bisphosphate; Tyramine; Dimethylamine; Trimethylamine; Sulfoacetaldehyde; 2-Phospho-D-glycerate; Methanofuran; Coenzyme F420; Formylmethanofuran; O-Phospho-L-serine; S-Formylglutathione; N-Methyl-L-glutamate; Reduced coenzyme F420; Trimethylamine N-oxide; 5,6,7,8-Tetrahydromethanopterin; 5-Formyl-5,6,7,8-tetrahydromethanopterin; Methane; 3-Phosphonooxypyruvate; Coenzyme M; 2-(Methylthio)ethanesulfonate; 5,10-Methenyltetrahydromethanopterin; L-Malyl-CoA; 5,10-Methylenetetrahydromethanopterin; 5-Methyl-5,6,7,8-tetrahydromethanopterin; Coenzyme B; 5-Amino-6-(1-D-ribitylamino)uracil; Coenzyme M 7-mercaptoheptanoylthreonine-phosphate heterodisulfide; 3-Sulfopyruvate; D-arabino-Hex-3-ulose 6-phosphate; (2R)-O-Phospho-3-sulfolactate; (2R)-3-Sulfolactate; S-(Hydroxymethyl)glutathione; (R)-(Homo)2-citrate; 2-Oxopimelate; 2-Oxosuberate; 7-Oxoheptanoic acid; 7-Mercaptoheptanoic acid; 7-Mercaptoheptanoylthreonine; (-)-threo-Iso(homo)2-citrate; (R)-(Homo)3-citrate; (-)-threo-Iso(homo)3-citrate; 5-Methyl-H4SPT; Tetrahydrosarcinapterin; Coenzyme F420-3; Coenzyme F420-1; Coenzyme F420-0; 7,8-Didemethyl-8-hydroxy-5-deazariboflavin; (2S)-Lactyl-2-diphospho-5'-guanosine; (2S)-2-Phospholactate; cis-(Homo)2-aconitate; cis-(Homo)3-aconitate; gamma-Glutamyltyramine; (5-Formylfuran-3-yl)methyl phosphate; [5-(Aminomethyl)furan-3-yl]methyl phosphate; [5-(Aminomethyl)furan-3-yl]methyl diphosphate; (4-{4-[2-(gamma-L-Glutamylamino)ethyl]phenoxymethyl}furan-2-yl)methanamine; 5-Amino-5-(4-hydroxybenzyl)-6-(D-ribitylimino)-5,6-dihydrouracil; Dehydro coenzyme F420-0; Enolpyruvoyl-2-diphospho-5'-guanosine

[Modules complete in this genome]
Serine biosynthesis, glycerate-3P => serine (M00020)

[Related pathways]
Glycolysis / Gluconeogenesis; Pentose phosphate pathway; Glycine, serine and threonine metabolism; Lysine biosynthesis; Glyoxylate and dicarboxylate metabolism; Other carbon fixation pathways; Riboflavin metabolism; Folate biosynthesis; Nitrogen metabolism; Sulfur metabolism
